NT5074 (franciscozorrilla/melanie_screen_GEMs): Folate Metabolism
Organism: an organism or community that the file does not name
18 reactions and 19 genes.
The model file names no subsystems; reactions are grouped by the subsystem or pathway that their identifiers have in BiGG, VMH, KEGG or MetaCyc, so a group may be only a fragment of its pathway.

reaction | equation | compartment | EC | gene rule | PMID
Alkaline phosphatase  Dihydroneopterin | 2-Amino-4-hydroxy-6-(erythro-1,2,3-trihydroxypropyl)dihydropteridine triphosphate + 3 H2O → Dihydroneopterin + 2 H+ + 3 Phosphate | cytosol | 3.1.3.1 | NZ_CP050956_1_1663 or NZ_CP050956_1_3368 | -
Dihydrofolate reductase | 7,8-Dihydrofolate + NADP+ ⇌ NADPH + Folate | cytosol | - | NZ_CP050956_1_2263 | -
Formimidoyltransferase cyclodeaminase reversible | 2 H+ + 5forthf c → 5,10-Methenyltetrahydrofolate + Ammonium | cytosol | 4.3.1.4 | - | -
Methenyltetrahydrofolate cyclohydrolase | H2O + 5,10-Methenyltetrahydrofolate ⇌ 10-Formyltetrahydrofolate + H+ | cytosol | 3.5.4.9 | NZ_CP050956_1_2175 or NZ_CP050956_1_2741 or NZ_CP050956_1_3456 | -
Methylenetetrahydrofolate dehydrogenase (NADP) | 5,10-Methylenetetrahydrofolate + NADP+ ⇌ 5,10-Methenyltetrahydrofolate + NADPH | cytosol | 1.5.1.5 | NZ_CP050956_1_2741 | -
Tetrahydrofolate aminomethyltransferase | H2O + 5,10-Methenyltetrahydrofolate → 5-Formyltetrahydrofolate + H+ | cytosol | 2.1.2.10 | NZ_CP050956_1_3752 | -
5 formethyltetrahydrofolate cyclo ligase | 5-Formyltetrahydrofolate + ATP → ADP + 5,10-Methenyltetrahydrofolate + Phosphate | cytosol | 6.3.3.2 | NZ_CP050956_1_2726 | -
5-Formyltetrahydrofolate | 5-Formyltetrahydrofolate + L-Glutamate + H+ → 5,6,7,8-Tetrahydrofolate + N-Formyl-L-glutamate | cytosol | 2.1.2.5 | NZ_CP050956_1_2173 | -
Formate-tetrahydrofolate ligase | ATP + Formate + 5,6,7,8-Tetrahydrofolate → 10-Formyltetrahydrofolate + ADP + Phosphate | cytosol | 6.3.4.3 | NZ_CP050956_1_2741 or NZ_CP050956_1_3456 | -
Formimidoyltransferase cyclodeaminase | L-Glutamate + 5forthf c ⇌ H+ + 5,6,7,8-Tetrahydrofolate + N-Formimidoyl-L-glutamate | cytosol | 4.3.1.4 | NZ_CP050956_1_2173 | -
Glycine Cleavage System | Glycine + NAD+ + 5,6,7,8-Tetrahydrofolate → CO2 + 5,10-Methylenetetrahydrofolate + NADH + Ammonium | cytosol | 2.1.2.10 | NZ_CP050956_1_42 or (NZ_CP050956_1_1528 and NZ_CP050956_1_42) or (NZ_CP050956_1_2839 and NZ_CP050956_1_3230) or (NZ_CP050956_1_3230 and NZ_CP050956_1_42) or (NZ_CP050956_1_1652 and NZ_CP050956_1_2839 and NZ_CP050956_1_3230) | -
Methylenetetrahydrofolate dehydrogenase  NAD | 5,10-Methylenetetrahydrofolate + NAD+ → 5,10-Methenyltetrahydrofolate + NADH | cytosol | 1.5.1.15 | NZ_CP050956_1_2712 | -
5,10-methylenetetrahydrofolate reductase (NADH) | 2 H+ + 5,10-Methylenetetrahydrofolate + NADH → 5-Methyltetrahydrofolate + NAD+ | cytosol | 1.5.1.20 | NZ_CP050956_1_2902 | -
5,10-methylenetetrahydrofolate reductase (NADH) | H+ + 5,10-Methylenetetrahydrofolate + NADH → 5-Methyltetrahydrofolate + NAD+ | cytosol | 1.5.1.20 | NZ_CP050956_1_2902 | -
5 10 methylenetetrahydrofolatereductase  NADPH | 2 H+ + 5,10-Methylenetetrahydrofolate + NADPH → 5-Methyltetrahydrofolate + NADP+ | cytosol | 1.5.1.20 | NZ_CP050956_1_2902 | -
Glycolaldehyde dehydrogenase | Glycolaldehyde + H2O + NAD+ → Glycolate + 2 H+ + NADH | cytosol | 1.2.1.21 | NZ_CP050956_1_470 | -
2-amino-4-hydroxy-6-hydroxymethyldihydropteridine diphosphokinase | ATP + 2 Amino 4 hydroxy 6 hydroxymethyl 7 8 dihydropteridine → AMP + H+ + 2 Amino 4 hydroxy 6 hydroxymethyl 7 8 dihydropteridine diphosphate C7H8N5O8P2 | cytosol | - | NZ_CP050956_1_874 | -
Dihydropteroate synthase | 4-Aminobenzoate + 2 Amino 4 hydroxy 6 hydroxymethyl 7 8 dihydropteridine diphosphate C7H8N5O8P2 → Dihydropteroate + Diphosphate | cytosol | 2.5.1.15 | NZ_CP050956_1_1870 | -